agita_genomic (mishakula-group/Dechloromonas_agitata_GSM): C4 photosynthetic carbon assimilation cycle, PEPCK type
Organism: an organism or community that the file does not name
14 reactions and 8 genes.

1. (S)-Malate:NADP+ oxidoreductase(oxaloacetate-decarboxylating), EC 1.1.1.40
   NADP-c0 + L-Malate-c0 → CO2-c0 + Pyruvate-c0 + NADPH-c0  (cytosol)
   Genes: NZ_KI912532_1_1171643_1172845 or NZ_KI912532_1_247539_246334

2. carbonate hydro-lyase (carbon-dioxide-forming), EC 4.2.1.1
   H+-c0 + H2CO3-c0 ⇌ H2O-c0 + CO2-c0  (cytosol)
   Genes: NZ_KI912532_1_15529_14618 and NZ_KI912532_1_21052_19811

3. ATP:oxaloacetate carboxy-lyase (transphosphorylating;phosphoenolpyruvate-forming), EC 4.1.1.49
   ATP-c0 + Oxaloacetate-c0 ⇌ CO2-c0 + ADP-c0 + Phosphoenolpyruvate-c0  (cytosol)

4. phosphate:oxaloacetate carboxy-lyase (adding phosphate;phosphoenolpyruvate-forming), EC 4.1.1.31
   H2O-c0 + CO2-c0 + Phosphoenolpyruvate-c0 → Phosphate-c0 + H+-c0 + Oxaloacetate-c0  (cytosol)
   Genes: NZ_KI912532_1_2830554_2833274

5. oxaloacetate carboxy-lyase (pyruvate-forming), EC 1.1.1.40
   H+-c0 + Oxaloacetate-c0 → CO2-c0 + Pyruvate-c0  (cytosol)
   Genes: NZ_KI912532_1_1171643_1172845 or NZ_KI912532_1_247539_246334 or NZ_KI912532_1_3464322_3464810

6. ATP:pyruvate,phosphate phosphotransferase, EC 2.7.9.1
   Phosphate-c0 + Pyruvate-c0 + ATP-c0 → PPi-c0 + 2 H+-c0 + AMP-c0 + Phosphoenolpyruvate-c0  (cytosol)

7. L-Alanine:2-oxoglutarate aminotransferase, EC 2.6.1.2
   2-Oxoglutarate-c0 + L-Alanine-c0 ⇌ Pyruvate-c0 + L-Glutamate-c0  (cytosol)
   Genes: NZ_KI912532_1_2812239_2811028

8. L-Aspartate:2-oxoglutarate aminotransferase, EC 2.6.1.1, 2.6.1.57, 2.6.1.27
   2-Oxoglutarate-c0 + L-Aspartate-c0 ⇌ L-Glutamate-c0 + Oxaloacetate-c0  (cytosol)
   Genes: NZ_KI912532_1_2686672_2685488

9. L-Phenylalanine:2-oxoglutarate aminotransferase, EC 2.6.1.57
   2-Oxoglutarate-c0 + L-Phenylalanine-c0 ⇌ L-Glutamate-c0 + Phenylpyruvate-c0  (cytosol)
   Genes: NZ_KI912532_1_2686672_2685488

10. L-tyrosine:2-oxoglutarate aminotransferase, EC 2.6.1.57
   2-Oxoglutarate-c0 + L-Tyrosine-c0 ⇌ L-Glutamate-c0 + p-hydroxyphenylpyruvate-c0  (cytosol)
   Genes: NZ_KI912532_1_2686672_2685488

11. L-Cysteine:2-oxoglutarate aminotransferase, EC 2.6.1.1, 2.6.1.57, 2.6.1.27
   2-Oxoglutarate-c0 + L-Cysteine-c0 ⇌ L-Glutamate-c0 + Mercaptopyruvate-c0  (cytosol)
   Genes: NZ_KI912532_1_2686672_2685488

12. L-cysteate:2-oxoglutarate aminotransferase, EC 2.6.1.1, 2.6.1.57, 2.6.1.27
   2-Oxoglutarate-c0 + L-Cysteate-c0 ⇌ L-Glutamate-c0 + 3-Sulfopyruvate-c0  (cytosol)
   Genes: NZ_KI912532_1_2686672_2685488

13. 3-Sulfino-L-alanine:2-oxoglutarate aminotransferase, EC 2.6.1.1, 2.6.1.57, 2.6.1.27
   2-Oxoglutarate-c0 + 3-Sulfinoalanine-c0 ⇌ L-Glutamate-c0 + 3-Sulfinopyruvate  (cytosol)
   Genes: NZ_KI912532_1_2686672_2685488

14. L-erythro-4-Hydroxyglutamate:2-oxoglutarate aminotransferase, EC 2.6.1.1, 2.6.1.57, 2.6.1.27
   2-Oxoglutarate-c0 + L-erythro-4-Hydroxyglutamate-c0 ⇌ L-Glutamate-c0 + (2R)-2-hydroxy-4-oxopentanedioate  (cytosol)
   Genes: NZ_KI912532_1_2686672_2685488